Biotin metabolism in Helicobacter pylori Hp H 34
Subsystem of AGORA2 Helicobacter pylori Hp H 34, a genome-scale metabolic model of Helicobacter pylori Hp H 34, version 2.01. It holds 8 reactions and 8 genes.
Reactions are grouped by the subsystem they have in other AGORA2 strains.

- L-alanine + H+ + Pimeloyl-CoA <-> 8-Amino-7-oxononanoate + CO2 + CoA in the cytoplasm. 8-amino-7-oxononanoate synthase (EC 2.3.1.47), no gene assigned. MetaNetX MNXR733.
- 8-Amino-7-oxononanoate + S-Adenosyl-L-methionine <-> S-Adenosyl-4-methylthio-2-oxobutanoate + 7,8-Diaminononanoate in the cytoplasm. adenosylmethionine-8-amino-7-oxononanoate transaminase (EC 2.6.1.62), encoded by 992069.3.46.peg. MetaNetX MNXR700.
- ATP + CO2 + 7,8-Diaminononanoate -> ADP + Dethiobiotin + 3 H+ + phosphate in the cytoplasm. dethiobiotin synthase (EC 6.3.3.3), encoded by 992069.3.340.peg. MetaNetX MNXR1455.
- S-Adenosyl-L-methionine + Dethiobiotin + Sulfur -> Biotin + 5-Deoxyadenosine + H+ + L-methionine in the cytoplasm. Biotin synthase (EC 2.8.1.6), encoded by 992069.3.1650.peg. MetaNetX MNXR81823.
- d-biotin d-sulfoxide + H+ + NADH -> Biotin + H2O + NAD+ in the cytoplasm. Biotin sulfoxide reductase (EC 1.-.-.-), encoded by AYS24_RS04305 or WP_000028247.1. MetaNetX MNXR26767.
- d-biotin d-sulfoxide + H+ + NADPH -> Biotin + H2O + NADP+ in the cytoplasm. Biotin sulfoxide reductase (EC 1.-.-.-), encoded by WP_000028247.1 or AYS24_RS04305. MetaNetX MNXR26768.
- Holocarboxylase (biotin covalent bound to Lys residue of apoC) + ATP + Bicarbonate -> ADP + Carboxybiotin-carboxyl-carrier protein + H+ + phosphate in the cytoplasm. biotin-carboxyl-carrier-protein:carbon-dioxide ligase (ADP-forming), encoded by unknown gene and AYS24_RS04125 and AYS24_RS04120 and unknown gene.
- S-Adenosyl-L-methionine + Malonyl-CoA -> S-Adenosyl-L-homocysteine + Malonyl-CoA methyl ester in the cytoplasm. Malonyl-CoA methyltransferase BioC (EC 2.1.1.197), encoded by 992069.3.1515_2.peg.

Genes: 992069.3.46.peg, AYS24_RS04305, WP_000028247.1, AYS24_RS04125, AYS24_RS04120, 992069.3.1650.peg, 992069.3.340.peg, 992069.3.1515_2.peg